Iron uptake and metabolism in an organism or community that the file does not name
Subsystem of SRR9220051.asm1 (Gibbons-Lab/2021_microbiome_course_data), a genome-scale metabolic model of an organism or community that the file does not name. It holds 11 reactions and 10 genes.
The model file names no subsystems; reactions are grouped by the subsystem or pathway that their identifiers have in BiGG, VMH, KEGG or MetaCyc, so a group may be only a fragment of its pathway.

reaction | equation | compartment | EC | gene rule | PMID
Carboxymycobactin transport via ton system  extracellular | Iron(III) chelated carboxymycobactin T (R=8 carbon, final carbon is carboxyl group) [extracellular space] + H+ [periplasm] -> Iron(III) chelated carboxymycobactin T (R=8 carbon, final carbon is carboxyl group) [periplasm] + H+ [cytosol] | several | - | k141_125_18 and k141_125_19 and k141_33_17 | -
Carboxymycobactin transport via ABC system  periplasm | ATP [cytosol] + Iron(III) chelated carboxymycobactin T (R=8 carbon, final carbon is carboxyl group) [periplasm] + H2O [cytosol] -> ADP [cytosol] + Iron(III) chelated carboxymycobactin T (R=8 carbon, final carbon is carboxyl group) [cytosol] + H+ [cytosol] + Phosphate [cytosol] | several | - | k141_33_18 or (k141_22_33 and k141_22_34) | -
Carboxymycobactin secretion  to periplasm | Carboxymycobactin T (R=8 carbon, final carbon is carboxyl group) [cytosol] + H+ [periplasm] -> Carboxymycobactin T (R=8 carbon, final carbon is carboxyl group) [periplasm] + H+ [cytosol] | several | - | - | -
Carboxymycobactin secretion  to extracellular | Carboxymycobactin T (R=8 carbon, final carbon is carboxyl group) [periplasm] + H+ [periplasm] -> Carboxymycobactin T (R=8 carbon, final carbon is carboxyl group) [extracellular space] + H+ [cytosol] | several | - | - | -
Iron transport from ferric dicitrate via ABC system  periplasm | ATP [cytosol] + Fe(III)dicitrate [periplasm] + H2O [cytosol] -> ADP [cytosol] + Fe(III)dicitrate [cytosol] + H+ [cytosol] + Phosphate [cytosol] | several | - | k141_33_18 or (k141_22_33 and k141_22_34) | -
Ferric dicitrate chelation | 2 Citrate + Iron (Fe3+) <-> Fe(III)dicitrate | cytosol | - | none (spontaneous) | -
Ferric dicitrate reductase  fmn | 2 Fe(III)dicitrate + Reduced FMN -> 4 Citrate + 2 Fe2+ + FMN C17H19N4O9P + 2 H+ | cytosol | - | k141_5_26 | -
Ferrypioverdine  Pputida specific  Ton dependent transport | Ferrypyoverdine P putida KT2440 specific [extracellular space] + H+ [periplasm] -> Ferrypyoverdine P putida KT2440 specific [periplasm] + H+ [cytosol] | several | - | k141_125_18 and k141_125_19 and k141_209_43 | -
Ferrypyoverdine  dissociation reduction  Pputida specific | 2 Ferrypyoverdine P putida KT2440 specific + Reduced pyrroloquinoline-quinone <-> 2 Fe2+ + 2 H+ + Pyrroloquinoline-quinone + 2 Pyoverdine P putida specific | periplasm | - | - | -
Pyoverdine export system | ATP [cytosol] + H2O [cytosol] + Pyoverdine P putida specific [periplasm] -> ADP [cytosol] + H+ [cytosol] + Phosphate [cytosol] + Pyoverdine P putida specific [extracellular space] | several | - | k141_141_22 and k141_260_37 | -
Ferripyoverdine complex formation  P putida KT2440 specific | Iron (Fe3+) + Pyoverdine P putida specific <-> Ferrypyoverdine P putida KT2440 specific | extracellular space | - | none (spontaneous) | -

Genes: k141_33_18, k141_22_33, k141_22_34, k141_125_18, k141_125_19, k141_33_17, k141_5_26, k141_209_43, k141_141_22, k141_260_37